A KEGG organism pathway
Organism: Nitratidesulfovibrio vulgaris DP4 (Prokaryotes > Bacteria > Thermodesulfobacteriota > Nitratidesulfovibrio) (part 1 of 6)
The steps and any description are KEGG's general ones. This genome's genes are matched to them by orthology.

## Reaction sequence 1
Step 1: Acetyl-[acyl-carrier protein] + Malonyl-[acyl-carrier protein] <=> Acetoacetyl-[acp]. Acetyl-[acyl-carrier protein] + Malonyl-[acyl-carrier protein] <=> Acetoacetyl-[acp] + CO2 + Acyl-carrier protein (R04355, EC 2.3.1.179). Catalysed by 3-oxoacyl-[acyl-carrier-protein] synthase II: Dvul_0685, Dvul_1853.
Step 2: Acetoacetyl-[acp] <=> (3R)-3-Hydroxybutanoyl-[acyl-carrier protein]. (3R)-3-Hydroxybutanoyl-[acyl-carrier protein] + NADP+ <=> Acetoacetyl-[acp] + NADPH + H+ (R04533, EC 1.1.1.100). Catalysed by 3-oxoacyl-[acyl-carrier protein] reductase: Dvul_0249, Dvul_0687, Dvul_1851.
Step 3: (3R)-3-Hydroxybutanoyl-[acyl-carrier protein] <=> But-2-enoyl-[acyl-carrier protein]. (3R)-3-Hydroxybutanoyl-[acyl-carrier protein] <=> But-2-enoyl-[acyl-carrier protein] + H2O (R04428, EC 4.2.1.59). Catalysed by 3-hydroxyacyl-[acyl-carrier-protein] dehydratase: Dvul_0688, Dvul_0895.
Step 4: But-2-enoyl-[acyl-carrier protein] <=> Butyryl-[acp]. Butyryl-[acp] + NAD+ <=> But-2-enoyl-[acyl-carrier protein] + NADH + H+ (R04429, EC 1.3.1.9). Catalysed by enoyl-[acyl-carrier protein] reductase I: Dvul_2180. Alternatively: Butyryl-[acp] + NADP+ <=> But-2-enoyl-[acyl-carrier protein] + NADPH + H+ (R04430, EC 1.3.1.10). Catalysed by enoyl-[acyl-carrier protein] reductase I: Dvul_2180.
Step 5: Butyryl-[acp] + Malonyl-[acyl-carrier protein] <=> 3-Oxohexanoyl-[acp]. Butyryl-[acp] + Malonyl-[acyl-carrier protein] <=> 3-Oxohexanoyl-[acp] + CO2 + Acyl-carrier protein (R04952, EC 2.3.1.179). Catalysed by 3-oxoacyl-[acyl-carrier-protein] synthase II: Dvul_0685, Dvul_1853.
Step 6: 3-Oxohexanoyl-[acp] <=> (3R)-3-Hydroxyhexanoyl-[acyl-carrier protein]. (3R)-3-Hydroxyhexanoyl-[acyl-carrier protein] + NADP+ <=> 3-Oxohexanoyl-[acp] + NADPH + H+ (R04953, EC 1.1.1.100). Catalysed by 3-oxoacyl-[acyl-carrier protein] reductase: Dvul_0249, Dvul_0687, Dvul_1851.
Step 7: (3R)-3-Hydroxyhexanoyl-[acyl-carrier protein] <=> trans-Hex-2-enoyl-[acp]. (3R)-3-Hydroxyhexanoyl-[acyl-carrier protein] <=> trans-Hex-2-enoyl-[acp] + H2O (R04954, EC 4.2.1.59). Catalysed by 3-hydroxyacyl-[acyl-carrier-protein] dehydratase: Dvul_0688, Dvul_0895.
Step 8: trans-Hex-2-enoyl-[acp] <=> Hexanoyl-[acp]. Hexanoyl-[acp] + NAD+ <=> trans-Hex-2-enoyl-[acp] + NADH + H+ (R04955, EC 1.3.1.9). Catalysed by enoyl-[acyl-carrier protein] reductase I: Dvul_2180. Alternatively: Hexanoyl-[acp] + NADP+ <=> trans-Hex-2-enoyl-[acp] + NADPH + H+ (R04956, EC 1.3.1.10). Catalysed by enoyl-[acyl-carrier protein] reductase I: Dvul_2180.
Step 9: Hexanoyl-[acp] + Malonyl-[acyl-carrier protein] <=> 3-Oxooctanoyl-[acp]. Hexanoyl-[acp] + Malonyl-[acyl-carrier protein] <=> 3-Oxooctanoyl-[acp] + CO2 + Acyl-carrier protein (R04957, EC 2.3.1.179). Catalysed by 3-oxoacyl-[acyl-carrier-protein] synthase II: Dvul_0685, Dvul_1853.
Step 10: 3-Oxooctanoyl-[acp] <=> (3R)-3-Hydroxyoctanoyl-[acyl-carrier protein]. (3R)-3-Hydroxyoctanoyl-[acyl-carrier protein] + NADP+ <=> 3-Oxooctanoyl-[acp] + NADPH + H+ (R04536, EC 1.1.1.100). Catalysed by 3-oxoacyl-[acyl-carrier protein] reductase: Dvul_0249, Dvul_0687, Dvul_1851.
Step 11: (3R)-3-Hydroxyoctanoyl-[acyl-carrier protein] <=> trans-Oct-2-enoyl-[acp]. (3R)-3-Hydroxyoctanoyl-[acyl-carrier protein] <=> trans-Oct-2-enoyl-[acp] + H2O (R04537, EC 4.2.1.59). Catalysed by 3-hydroxyacyl-[acyl-carrier-protein] dehydratase: Dvul_0688, Dvul_0895.
Step 12: trans-Oct-2-enoyl-[acp] <=> Octanoyl-[acp]. Octanoyl-[acp] + NAD+ <=> trans-Oct-2-enoyl-[acp] + NADH + H+ (R04958, EC 1.3.1.9). Catalysed by enoyl-[acyl-carrier protein] reductase I: Dvul_2180. Alternatively: Octanoyl-[acp] + NADP+ <=> trans-Oct-2-enoyl-[acp] + NADPH + H+ (R04959, EC 1.3.1.10). Catalysed by enoyl-[acyl-carrier protein] reductase I: Dvul_2180.
Step 13: Octanoyl-[acp] + Malonyl-[acyl-carrier protein] <=> 3-Oxodecanoyl-[acp]. Octanoyl-[acp] + Malonyl-[acyl-carrier protein] <=> 3-Oxodecanoyl-[acp] + CO2 + Acyl-carrier protein (R04960, EC 2.3.1.179). Catalysed by 3-oxoacyl-[acyl-carrier-protein] synthase II: Dvul_0685, Dvul_1853.
Step 14: 3-Oxodecanoyl-[acp] <=> (3R)-3-Hydroxydecanoyl-[acyl-carrier protein]. (3R)-3-Hydroxydecanoyl-[acyl-carrier protein] + NADP+ <=> 3-Oxodecanoyl-[acp] + NADPH (R04534, EC 1.1.1.100). Catalysed by 3-oxoacyl-[acyl-carrier protein] reductase: Dvul_0249, Dvul_0687, Dvul_1851.
Step 15: (3R)-3-Hydroxydecanoyl-[acyl-carrier protein] <=> trans-Dec-2-enoyl-[acp]. (3R)-3-Hydroxydecanoyl-[acyl-carrier protein] <=> trans-Dec-2-enoyl-[acp] + H2O (R04535, EC 4.2.1.59). Catalysed by 3-hydroxyacyl-[acyl-carrier-protein] dehydratase: Dvul_0688, Dvul_0895.
Step 16: trans-Dec-2-enoyl-[acp] <=> Decanoyl-[acp]. Decanoyl-[acp] + NAD+ <=> trans-Dec-2-enoyl-[acp] + NADH + H+ (R04961, EC 1.3.1.9). Catalysed by enoyl-[acyl-carrier protein] reductase I: Dvul_2180. Alternatively: Decanoyl-[acp] + NADP+ <=> trans-Dec-2-enoyl-[acp] + NADPH + H+ (R04962, EC 1.3.1.10). Catalysed by enoyl-[acyl-carrier protein] reductase I: Dvul_2180.
Step 17: Decanoyl-[acp] + Malonyl-[acyl-carrier protein] <=> 3-Oxododecanoyl-[acp]. Decanoyl-[acp] + Malonyl-[acyl-carrier protein] <=> 3-Oxododecanoyl-[acp] + CO2 + Acyl-carrier protein (R04963, EC 2.3.1.179). Catalysed by 3-oxoacyl-[acyl-carrier-protein] synthase II: Dvul_0685, Dvul_1853.
Step 18: 3-Oxododecanoyl-[acp] <=> (3R)-3-Hydroxydodecanoyl-[acyl-carrier protein]. (3R)-3-Hydroxydodecanoyl-[acyl-carrier protein] + NADP+ <=> 3-Oxododecanoyl-[acp] + NADPH + H+ (R04964, EC 1.1.1.100). Catalysed by 3-oxoacyl-[acyl-carrier protein] reductase: Dvul_0249, Dvul_0687, Dvul_1851.
Step 19: (3R)-3-Hydroxydodecanoyl-[acyl-carrier protein] <=> trans-Dodec-2-enoyl-[acp]. (3R)-3-Hydroxydodecanoyl-[acyl-carrier protein] <=> trans-Dodec-2-enoyl-[acp] + H2O (R04965, EC 4.2.1.59). Catalysed by 3-hydroxyacyl-[acyl-carrier-protein] dehydratase: Dvul_0688, Dvul_0895.
Step 20: trans-Dodec-2-enoyl-[acp] <=> Dodecanoyl-[acyl-carrier protein]. Dodecanoyl-[acyl-carrier protein] + NAD+ <=> trans-Dodec-2-enoyl-[acp] + NADH + H+ (R04724, EC 1.3.1.9). Catalysed by enoyl-[acyl-carrier protein] reductase I: Dvul_2180. Alternatively: Dodecanoyl-[acyl-carrier protein] + NADP+ <=> trans-Dodec-2-enoyl-[acp] + NADPH + H+ (R04725, EC 1.3.1.10). Catalysed by enoyl-[acyl-carrier protein] reductase I: Dvul_2180.
Step 21: Dodecanoyl-[acyl-carrier protein] + Malonyl-[acyl-carrier protein] <=> 3-Oxotetradecanoyl-[acp]. Dodecanoyl-[acyl-carrier protein] + Malonyl-[acyl-carrier protein] <=> 3-Oxotetradecanoyl-[acp] + CO2 + Acyl-carrier protein (R04726, EC 2.3.1.179). Catalysed by 3-oxoacyl-[acyl-carrier-protein] synthase II: Dvul_0685, Dvul_1853.
Step 22: 3-Oxotetradecanoyl-[acp] <=> (3R)-3-Hydroxytetradecanoyl-[acyl-carrier protein]. (3R)-3-Hydroxytetradecanoyl-[acyl-carrier protein] + NADP+ <=> 3-Oxotetradecanoyl-[acp] + NADPH + H+ (R04566, EC 1.1.1.100). Catalysed by 3-oxoacyl-[acyl-carrier protein] reductase: Dvul_0249, Dvul_0687, Dvul_1851.
Step 23: (3R)-3-Hydroxytetradecanoyl-[acyl-carrier protein] <=> trans-Tetradec-2-enoyl-[acp]. (3R)-3-Hydroxytetradecanoyl-[acyl-carrier protein] <=> trans-Tetradec-2-enoyl-[acp] + H2O (R04568, EC 4.2.1.59). Catalysed by 3-hydroxyacyl-[acyl-carrier-protein] dehydratase: Dvul_0688, Dvul_0895.
Step 24: trans-Tetradec-2-enoyl-[acp] <=> Tetradecanoyl-[acp]. Tetradecanoyl-[acp] + NAD+ <=> trans-Tetradec-2-enoyl-[acp] + NADH + H+ (R04966, EC 1.3.1.9). Catalysed by enoyl-[acyl-carrier protein] reductase I: Dvul_2180. Alternatively: Tetradecanoyl-[acp] + NADP+ <=> trans-Tetradec-2-enoyl-[acp] + NADPH + H+ (R04967, EC 1.3.1.10). Catalysed by enoyl-[acyl-carrier protein] reductase I: Dvul_2180.
Step 25: Tetradecanoyl-[acp] + Malonyl-[acyl-carrier protein] <=> 3-Oxohexadecanoyl-[acp]. Tetradecanoyl-[acp] + Malonyl-[acyl-carrier protein] <=> 3-Oxohexadecanoyl-[acp] + CO2 + Acyl-carrier protein (R04968, EC 2.3.1.179). Catalysed by 3-oxoacyl-[acyl-carrier-protein] synthase II: Dvul_0685, Dvul_1853.
Step 26: 3-Oxohexadecanoyl-[acp] <=> (3R)-3-Hydroxypalmitoyl-[acyl-carrier protein]. (3R)-3-Hydroxypalmitoyl-[acyl-carrier protein] + NADP+ <=> 3-Oxohexadecanoyl-[acp] + NADPH + H+ (R04543, EC 1.1.1.100). Catalysed by 3-oxoacyl-[acyl-carrier protein] reductase: Dvul_0249, Dvul_0687, Dvul_1851.
Step 27: (3R)-3-Hydroxypalmitoyl-[acyl-carrier protein] <=> trans-Hexadec-2-enoyl-[acp]. (3R)-3-Hydroxypalmitoyl-[acyl-carrier protein] <=> trans-Hexadec-2-enoyl-[acp] + H2O (R04544, EC 4.2.1.59). Catalysed by 3-hydroxyacyl-[acyl-carrier-protein] dehydratase: Dvul_0688, Dvul_0895.
Step 28: trans-Hexadec-2-enoyl-[acp] <=> Hexadecanoyl-[acp]. Hexadecanoyl-[acp] + NAD+ <=> trans-Hexadec-2-enoyl-[acp] + NADH + H+ (R04969, EC 1.3.1.9). Catalysed by enoyl-[acyl-carrier protein] reductase I: Dvul_2180. Alternatively: Hexadecanoyl-[acp] + NADP+ <=> trans-Hexadec-2-enoyl-[acp] + NADPH + H+ (R04970, EC 1.3.1.10). Catalysed by enoyl-[acyl-carrier protein] reductase I: Dvul_2180.

## Reaction sequence 2
Step 1: Pyruvate <=> (S)-2-Acetolactate. (S)-2-Acetolactate + CO2 <=> 2 Pyruvate (R00226, EC 2.2.1.6). Catalysed by acetolactate synthase I/II/III large subunit: Dvul_0101, Dvul_1692, Dvul_2624; acetolactate synthase I/III small subunit: Dvul_1691, Dvul_2332, Dvul_2623.
Step 2: (S)-2-Acetolactate <=> 3-Hydroxy-3-methyl-2-oxobutanoic acid (R05071, EC 1.1.1.86). Catalysed by ketol-acid reductoisomerase: Dvul_1690.
Step 3: 3-Hydroxy-3-methyl-2-oxobutanoic acid => (R)-2,3-Dihydroxy-3-methylbutanoate. (R)-2,3-Dihydroxy-3-methylbutanoate + NADP+ <=> 3-Hydroxy-3-methyl-2-oxobutanoic acid + NADPH + H+ (R04440, EC 1.1.1.86). Catalysed by ketol-acid reductoisomerase: Dvul_1690.
- Alternative to steps 2-3: (S)-2-Acetolactate => (R)-2,3-Dihydroxy-3-methylbutanoate. (R)-2,3-Dihydroxy-3-methylbutanoate + NADP+ <=> (S)-2-Acetolactate + NADPH + H+ (R04439, EC 1.1.1.86). Catalysed by ketol-acid reductoisomerase: Dvul_1690.
Step 4: (R)-2,3-Dihydroxy-3-methylbutanoate <=> 3-Methyl-2-oxobutanoic acid. (R)-2,3-Dihydroxy-3-methylbutanoate <=> 3-Methyl-2-oxobutanoic acid + H2O (R04441, EC 4.2.1.9). Catalysed by dihydroxy-acid dehydratase: Dvul_0024.
Step 5: 3-Methyl-2-oxobutanoic acid <=> L-Valine. L-Valine + 2-Oxoglutarate <=> 3-Methyl-2-oxobutanoic acid + L-Glutamate (R01214, EC 2.6.1.42). Catalysed by branched-chain amino acid aminotransferase: Dvul_0190, Dvul_0329.
Step 6: New starting compound: 2-Oxobutanoate <=> (S)-2-Aceto-2-hydroxybutanoate. Pyruvate + 2-Oxobutanoate <=> (S)-2-Aceto-2-hydroxybutanoate + CO2 (R08648, EC 2.2.1.6). Catalysed by acetolactate synthase I/II/III large subunit: Dvul_0101, Dvul_1692, Dvul_2624; acetolactate synthase I/III small subunit: Dvul_1691, Dvul_2332, Dvul_2623.
Step 7: (S)-2-Aceto-2-hydroxybutanoate <=> (R)-3-Hydroxy-3-methyl-2-oxopentanoate (R05069, EC 1.1.1.86). Catalysed by ketol-acid reductoisomerase: Dvul_1690.
Step 8: (R)-3-Hydroxy-3-methyl-2-oxopentanoate => (R)-2,3-Dihydroxy-3-methylpentanoate. (R)-2,3-Dihydroxy-3-methylpentanoate + NADP+ <=> (R)-3-Hydroxy-3-methyl-2-oxopentanoate + NADPH + H+ (R05068, EC 1.1.1.86). Catalysed by ketol-acid reductoisomerase: Dvul_1690.
Step 9: (R)-2,3-Dihydroxy-3-methylpentanoate <=> (S)-3-Methyl-2-oxopentanoic acid. (R)-2,3-Dihydroxy-3-methylpentanoate <=> (S)-3-Methyl-2-oxopentanoic acid + H2O (R05070, EC 4.2.1.9). Catalysed by dihydroxy-acid dehydratase: Dvul_0024.
Step 10: (S)-3-Methyl-2-oxopentanoic acid <=> L-Isoleucine. L-Isoleucine + 2-Oxoglutarate <=> (S)-3-Methyl-2-oxopentanoic acid + L-Glutamate (R02199, EC 2.6.1.42). Catalysed by branched-chain amino acid aminotransferase: Dvul_0190, Dvul_0329.

## Reaction sequence 3
Step 1: alpha-D-Glucose <=> alpha-D-Glucose 6-phosphate. ATP + alpha-D-Glucose <=> ADP + alpha-D-Glucose 6-phosphate (R01786, EC 2.7.1.2). Catalysed by glucokinase: Dvul_1958.
Step 2: alpha-D-Glucose 6-phosphate <=> D-Fructose 6-phosphate (R13199, EC 5.3.1.9). Catalysed by glucose-6-phosphate isomerase: Dvul_0166.
Step 3: D-Fructose 6-phosphate <=> D-Fructose 1,6-bisphosphate. ATP + D-Fructose 6-phosphate <=> ADP + D-Fructose 1,6-bisphosphate (R00756, EC 2.7.1.11). Catalysed by 6-phosphofructokinase 1: Dvul_1167.
Step 4: D-Fructose 1,6-bisphosphate <=> Glycerone phosphate + D-Glyceraldehyde 3-phosphate (R01068, EC 4.1.2.13). Catalysed by fructose-bisphosphate aldolase, class II: Dvul_1089; fructose-bisphosphate aldolase / 2-amino-3,7-dideoxy-D-threo-hept-6-ulosonate synthase: Dvul_2477.
Step 5: Glycerone phosphate <=> D-Glyceraldehyde 3-phosphate. D-Glyceraldehyde 3-phosphate <=> Glycerone phosphate (R01015, EC 5.3.1.1). Catalysed by triosephosphate isomerase (TIM): Dvul_1410.
Step 6: D-Glyceraldehyde 3-phosphate <=> 3-Phospho-D-glyceroyl phosphate. D-Glyceraldehyde 3-phosphate + Orthophosphate + NAD+ <=> 3-Phospho-D-glyceroyl phosphate + NADH + H+ (R01061, EC 1.2.1.12). Catalysed by glyceraldehyde 3-phosphate dehydrogenase (phosphorylating): Dvul_1088, Dvul_2386.
Step 7: 3-Phospho-D-glyceroyl phosphate <=> 3-Phospho-D-glycerate. ATP + 3-Phospho-D-glycerate <=> ADP + 3-Phospho-D-glyceroyl phosphate (R01512, EC 2.7.2.3). Catalysed by phosphoglycerate kinase: Dvul_0716.
Step 8: 3-Phospho-D-glycerate <=> 2-Phospho-D-glycerate. 2-Phospho-D-glycerate <=> 3-Phospho-D-glycerate (R01518, EC 5.4.2.11, 5.4.2.12). Catalysed by 2,3-bisphosphoglycerate-dependent phosphoglycerate mutase: Dvul_0432; 2,3-bisphosphoglycerate-independent phosphoglycerate mutase: Dvul_1516; 2,3-bisphosphoglycerate-independent phosphoglycerate mutase: Dvul_2095.
Step 9: 2-Phospho-D-glycerate <=> Phosphoenolpyruvate. 2-Phospho-D-glycerate <=> Phosphoenolpyruvate + H2O (R00658, EC 4.2.1.11). Catalysed by enolase 1/2/3: Dvul_2659.
Step 10: Phosphoenolpyruvate <=> Pyruvate. ATP + Pyruvate <=> ADP + Phosphoenolpyruvate (R00200, EC 2.7.1.40). Catalysed by pyruvate kinase: Dvul_0731.

## Reaction sequence 4
Step 1: D-Glyceraldehyde 3-phosphate + Pyruvate <=> 1-Deoxy-D-xylulose 5-phosphate. Pyruvate + D-Glyceraldehyde 3-phosphate <=> 1-Deoxy-D-xylulose 5-phosphate + CO2 (R05636, EC 2.2.1.7). Catalysed by 1-deoxy-D-xylulose-5-phosphate synthase: Dvul_1718.
Step 2: 1-Deoxy-D-xylulose 5-phosphate <=> 2-C-Methyl-D-erythritol 4-phosphate. 2-C-Methyl-D-erythritol 4-phosphate + NADP+ <=> 1-Deoxy-D-xylulose 5-phosphate + NADPH + H+ (R05688, EC 1.1.1.267). Catalysed by 1-deoxy-D-xylulose-5-phosphate reductoisomerase: Dvul_2116.
Step 3: 2-C-Methyl-D-erythritol 4-phosphate <=> 4-(Cytidine 5'-diphospho)-2-C-methyl-D-erythritol. 2-C-Methyl-D-erythritol 4-phosphate + CTP <=> 4-(Cytidine 5'-diphospho)-2-C-methyl-D-erythritol + Diphosphate (R05633, EC 2.7.7.60). Catalysed by 2-C-methyl-D-erythritol 4-phosphate cytidylyltransferase / 2-C-methyl-D-erythritol 2,4-cyclodiphosphate synthase: Dvul_1625.
Step 4: 4-(Cytidine 5'-diphospho)-2-C-methyl-D-erythritol <=> 2-Phospho-4-(cytidine 5'-diphospho)-2-C-methyl-D-erythritol. 4-(Cytidine 5'-diphospho)-2-C-methyl-D-erythritol + ATP <=> 2-Phospho-4-(cytidine 5'-diphospho)-2-C-methyl-D-erythritol + ADP (R05634, EC 2.7.1.148). Catalysed by 4-diphosphocytidyl-2-C-methyl-D-erythritol kinase: Dvul_1557.
Step 5: 2-Phospho-4-(cytidine 5'-diphospho)-2-C-methyl-D-erythritol <=> 2-C-Methyl-D-erythritol 2,4-cyclodiphosphate. 2-Phospho-4-(cytidine 5'-diphospho)-2-C-methyl-D-erythritol <=> 2-C-Methyl-D-erythritol 2,4-cyclodiphosphate + CMP (R05637, EC 4.6.1.12). Catalysed by 2-C-methyl-D-erythritol 4-phosphate cytidylyltransferase / 2-C-methyl-D-erythritol 2,4-cyclodiphosphate synthase: Dvul_1625.
Step 6: 2-C-Methyl-D-erythritol 2,4-cyclodiphosphate <=> 1-Hydroxy-2-methyl-2-butenyl 4-diphosphate. 2-C-Methyl-D-erythritol 2,4-cyclodiphosphate + 2 Reduced ferredoxin <=> 1-Hydroxy-2-methyl-2-butenyl 4-diphosphate + H2O + 2 Oxidized ferredoxin (R08689, EC 1.17.7.1). Catalysed by (E)-4-hydroxy-3-methylbut-2-enyl-diphosphate synthase: Dvul_1724. Alternatively: 1-Hydroxy-2-methyl-2-butenyl 4-diphosphate + H2O + Oxidized flavodoxin <=> 2-C-Methyl-D-erythritol 2,4-cyclodiphosphate + Reduced flavodoxin (R10859, EC 1.17.7.3). Catalysed by (E)-4-hydroxy-3-methylbut-2-enyl-diphosphate synthase: Dvul_1724.
Step 7: 1-Hydroxy-2-methyl-2-butenyl 4-diphosphate <=> Isopentenyl diphosphate. 1-Hydroxy-2-methyl-2-butenyl 4-diphosphate + 2 Reduced ferredoxin + 2 H+ <=> Isopentenyl diphosphate + 2 Oxidized ferredoxin + H2O (R05884, EC 1.17.7.4). Catalysed by 4-hydroxy-3-methylbut-2-en-1-yl diphosphate reductase: Dvul_2906.
Step 8: Isopentenyl diphosphate <=> Dimethylallyl diphosphate (R01123, EC 5.3.3.2). Catalysed by isopentenyl-diphosphate Delta-isomerase: Dvul_1408.

## Reaction sequence 5
Step 1: L-Aspartate <=> 4-Phospho-L-aspartate. ATP + L-Aspartate <=> ADP + 4-Phospho-L-aspartate (R00480, EC 2.7.2.4). Catalysed by aspartate kinase: Dvul_1251.
Step 2: 4-Phospho-L-aspartate <=> L-Aspartate 4-semialdehyde. L-Aspartate 4-semialdehyde + Orthophosphate + NADP+ <=> 4-Phospho-L-aspartate + NADPH + H+ (R02291, EC 1.2.1.11). Catalysed by aspartate-semialdehyde dehydrogenase: Dvul_0328.
Step 3: L-Aspartate 4-semialdehyde <=> (2S,4S)-4-Hydroxy-2,3,4,5-tetrahydrodipicolinate. L-Aspartate 4-semialdehyde + Pyruvate <=> (2S,4S)-4-Hydroxy-2,3,4,5-tetrahydrodipicolinate + H2O (R10147, EC 4.3.3.7). Catalysed by 4-hydroxy-tetrahydrodipicolinate synthase: Dvul_1296.
Step 4: (2S,4S)-4-Hydroxy-2,3,4,5-tetrahydrodipicolinate <=> 2,3,4,5-Tetrahydrodipicolinate. 2,3,4,5-Tetrahydrodipicolinate + NAD+ + H2O <=> (2S,4S)-4-Hydroxy-2,3,4,5-tetrahydrodipicolinate + NADH + H+ (R04198, EC 1.17.1.8). Catalysed by 4-hydroxy-tetrahydrodipicolinate reductase: Dvul_1525. Alternatively: 2,3,4,5-Tetrahydrodipicolinate + NADP+ + H2O <=> (2S,4S)-4-Hydroxy-2,3,4,5-tetrahydrodipicolinate + NADPH + H+ (R04199, EC 1.17.1.8). Catalysed by 4-hydroxy-tetrahydrodipicolinate reductase: Dvul_1525.
Step 5: 2,3,4,5-Tetrahydrodipicolinate <=> LL-2,6-Diaminoheptanedioate. LL-2,6-Diaminoheptanedioate + 2-Oxoglutarate <=> 2,3,4,5-Tetrahydrodipicolinate + L-Glutamate + H2O (R07613, EC 2.6.1.83). Catalysed by LL-diaminopimelate aminotransferase: Dvul_1431.
Step 6: LL-2,6-Diaminoheptanedioate <=> meso-2,6-Diaminoheptanedioate (R02735, EC 5.1.1.7). Catalysed by diaminopimelate epimerase: Dvul_1297.
Step 7: meso-2,6-Diaminoheptanedioate <=> L-Lysine. meso-2,6-Diaminoheptanedioate <=> L-Lysine + CO2 (R00451, EC 4.1.1.20). Catalysed by diaminopimelate decarboxylase: Dvul_0681, Dvul_1439.

## Reaction sequence 6
Step 1: GTP <=> Formamidopyrimidine nucleoside triphosphate. GTP + H2O <=> Formamidopyrimidine nucleoside triphosphate (R00428, EC 3.5.4.16). Catalysed by GTP cyclohydrolase IB: Dvul_0473.
Step 2: Formamidopyrimidine nucleoside triphosphate <=> 2,5-Diaminopyrimidine nucleoside triphosphate. Formamidopyrimidine nucleoside triphosphate + H2O <=> 2,5-Diaminopyrimidine nucleoside triphosphate + Formate (R05046, EC 3.5.4.16). Catalysed by GTP cyclohydrolase IB: Dvul_0473.
Step 3: 2,5-Diaminopyrimidine nucleoside triphosphate <=> 2,5-Diamino-6-(5'-triphosphoryl-3',4'-trihydroxy-2'-oxopentyl)-amino-4-oxopyrimidine (R05048, EC 3.5.4.16). Catalysed by GTP cyclohydrolase IB: Dvul_0473.
Step 4: 2,5-Diamino-6-(5'-triphosphoryl-3',4'-trihydroxy-2'-oxopentyl)-amino-4-oxopyrimidine <=> 7,8-Dihydroneopterin 3'-triphosphate. 7,8-Dihydroneopterin 3'-triphosphate + H2O <=> 2,5-Diamino-6-(5'-triphosphoryl-3',4'-trihydroxy-2'-oxopentyl)-amino-4-oxopyrimidine (R04639, EC 3.5.4.16). Catalysed by GTP cyclohydrolase IB: Dvul_0473.
Step 5: 7,8-Dihydroneopterin 3'-triphosphate <=> 6-Carboxy-5,6,7,8-tetrahydropterin. 7,8-Dihydroneopterin 3'-triphosphate + H2O <=> 6-Carboxy-5,6,7,8-tetrahydropterin + Acetaldehyde + Triphosphate (R09959, EC 4.1.2.50). Catalysed by 6-pyruvoyltetrahydropterin/6-carboxytetrahydropterin synthase: Dvul_0598, Dvul_1716.
Step 6: 6-Carboxy-5,6,7,8-tetrahydropterin <=> 7-Carboxy-7-carbaguanine. 6-Carboxy-5,6,7,8-tetrahydropterin <=> 7-Carboxy-7-carbaguanine + Ammonia (R10002, EC 4.3.99.3). Catalysed by 7-carboxy-7-deazaguanine synthase: Dvul_0597.
Step 7: 7-Carboxy-7-carbaguanine <=> 7-Cyano-7-carbaguanine. 2 ATP + Ammonia + 7-Carboxy-7-carbaguanine <=> 2 AMP + 2 Diphosphate + 7-Cyano-7-carbaguanine (R09978, EC 6.3.4.20). Catalysed by 7-cyano-7-deazaguanine synthase: Dvul_0596.
Step 8: 7-Cyano-7-carbaguanine <=> 7-Aminomethyl-7-carbaguanine. 7-Aminomethyl-7-carbaguanine + 2 NADP+ <=> 7-Cyano-7-carbaguanine + 2 NADPH + 2 H+ (R07605, EC 1.7.1.13). Catalysed by 7-cyano-7-deazaguanine reductase: Dvul_2025.

## Reaction sequence 7
Step 1: Oxaloacetate + Acetyl-CoA <=> Citrate. Citrate + CoA <=> Acetyl-CoA + H2O + Oxaloacetate (R00351, EC 2.3.3.3). Catalysed by citrate (Re)-synthase: Dvul_2536.
Step 2: Citrate <=> Isocitrate. Citrate <=> cis-Aconitate + H2O (R01325, EC 4.2.1.3). Catalysed by aconitate hydratase: Dvul_1930. Then: Isocitrate <=> cis-Aconitate + H2O (R01900, EC 4.2.1.3). Catalysed by aconitate hydratase: Dvul_1930. Alternatively: Citrate <=> Isocitrate (R01324, EC 4.2.1.3). Catalysed by aconitate hydratase: Dvul_1930.
Step 3: Isocitrate <=> 2-Oxoglutarate. Isocitrate + NADP+ <=> Oxalosuccinate + NADPH + H+ (R01899, EC 1.1.1.42). Catalysed by isocitrate dehydrogenase: Dvul_2464. Then: Oxalosuccinate <=> 2-Oxoglutarate + CO2 (R00268, EC 1.1.1.42). Catalysed by isocitrate dehydrogenase: Dvul_2464. Alternatively: Isocitrate + NADP+ <=> 2-Oxoglutarate + CO2 + NADPH + H+ (R00267, EC 1.1.1.42). Catalysed by isocitrate dehydrogenase: Dvul_2464.

## Reaction sequence 8
Step 1: D-Fructose 6-phosphate <=> D-Glucosamine 6-phosphate. L-Glutamine + D-Fructose 6-phosphate <=> L-Glutamate + D-Glucosamine 6-phosphate (R00768, EC 2.6.1.16). Catalysed by glutamine---fructose-6-phosphate transaminase (isomerizing): Dvul_0229.
Step 2: D-Glucosamine 6-phosphate <=> alpha-D-Glucosamine 1-phosphate. alpha-D-Glucosamine 1-phosphate <=> D-Glucosamine 6-phosphate (R02060, EC 5.4.2.10). Catalysed by phosphoglucosamine mutase: Dvul_1783.
Step 3: alpha-D-Glucosamine 1-phosphate <=> N-Acetyl-alpha-D-glucosamine 1-phosphate. Acetyl-CoA + alpha-D-Glucosamine 1-phosphate <=> CoA + N-Acetyl-alpha-D-glucosamine 1-phosphate (R05332, EC 2.3.1.157). Catalysed by bifunctional UDP-N-acetylglucosamine pyrophosphorylase / glucosamine-1-phosphate N-acetyltransferase: Dvul_0588.
Step 4: N-Acetyl-alpha-D-glucosamine 1-phosphate <=> UDP-N-acetyl-alpha-D-glucosamine. UTP + N-Acetyl-alpha-D-glucosamine 1-phosphate <=> Diphosphate + UDP-N-acetyl-alpha-D-glucosamine (R00416, EC 2.7.7.23). Catalysed by bifunctional UDP-N-acetylglucosamine pyrophosphorylase / glucosamine-1-phosphate N-acetyltransferase: Dvul_0588.
Step 5: UDP-N-acetyl-alpha-D-glucosamine <=> UDP-N-acetyl-3-(1-carboxyvinyl)-D-glucosamine. Phosphoenolpyruvate + UDP-N-acetyl-alpha-D-glucosamine <=> UDP-N-acetyl-3-(1-carboxyvinyl)-D-glucosamine + Orthophosphate (R00660, EC 2.5.1.7). Catalysed by UDP-N-acetylglucosamine 1-carboxyvinyltransferase: Dvul_0131.
Step 6: UDP-N-acetyl-3-(1-carboxyvinyl)-D-glucosamine <=> UDP-N-acetylmuramate. UDP-N-acetylmuramate + NAD+ <=> UDP-N-acetyl-3-(1-carboxyvinyl)-D-glucosamine + NADH + H+ (R03191, EC 1.3.1.98). Catalysed by UDP-N-acetylmuramate dehydrogenase: Dvul_0743. Alternatively: UDP-N-acetylmuramate + NADP+ <=> UDP-N-acetyl-3-(1-carboxyvinyl)-D-glucosamine + NADPH + H+ (R03192, EC 1.3.1.98). Catalysed by UDP-N-acetylmuramate dehydrogenase: Dvul_0743.

## Reaction sequence 9
Step 1: Chorismate <=> Anthranilate. Chorismate + Ammonia <=> Anthranilate + Pyruvate + H2O (R00985, EC 4.1.3.27). Catalysed by anthranilate synthase component I: Dvul_2472; anthranilate synthase component II: Dvul_2471. Alternatively: Chorismate + L-Glutamine <=> Anthranilate + Pyruvate + L-Glutamate (R00986, EC 4.1.3.27). Catalysed by anthranilate synthase component I: Dvul_2472; anthranilate synthase component II: Dvul_2471.
Step 2: Anthranilate <=> N-(5-Phospho-D-ribosyl)anthranilate. N-(5-Phospho-D-ribosyl)anthranilate + Diphosphate <=> Anthranilate + 5-Phospho-alpha-D-ribose 1-diphosphate (R01073, EC 2.4.2.18). Catalysed by anthranilate phosphoribosyltransferase: Dvul_2470.
Step 3: N-(5-Phospho-D-ribosyl)anthranilate <=> 1-(2-Carboxyphenylamino)-1-deoxy-D-ribulose 5-phosphate (R03509, EC 5.3.1.24). Catalysed by phosphoribosylanthranilate isomerase: Dvul_0752.
Step 4: 1-(2-Carboxyphenylamino)-1-deoxy-D-ribulose 5-phosphate <=> Indoleglycerol phosphate. 1-(2-Carboxyphenylamino)-1-deoxy-D-ribulose 5-phosphate <=> Indoleglycerol phosphate + CO2 + H2O (R03508, EC 4.1.1.48). Catalysed by indole-3-glycerol phosphate synthase: Dvul_2469.
Step 5: Indoleglycerol phosphate <=> L-Tryptophan. L-Serine + Indoleglycerol phosphate <=> L-Tryptophan + D-Glyceraldehyde 3-phosphate + H2O (R02722, EC 4.2.1.20). Catalysed by tryptophan synthase alpha chain: Dvul_2466; tryptophan synthase beta chain: Dvul_2467, Dvul_2876.

## Reaction sequence 10
Step 1: Chorismate <=> 3-[(1-Carboxyvinyl)oxy]benzoate. Chorismate <=> 3-[(1-Carboxyvinyl)oxy]benzoate + H2O (R10666, EC 4.2.1.151). Catalysed by chorismate dehydratase: Dvul_0549.
Step 2: 3-[(1-Carboxyvinyl)oxy]benzoate <=> 6-Amino-6-deoxyfutalosine. S-Adenosyl-L-methionine + 3-[(1-Carboxyvinyl)oxy]benzoate + H2O <=> 6-Amino-6-deoxyfutalosine + L-Methionine + HCO3- (R10667, EC 2.5.1.120). Catalysed by aminodeoxyfutalosine synthase: Dvul_0551.
Step 3: 6-Amino-6-deoxyfutalosine <=> Futalosine. 6-Amino-6-deoxyfutalosine + H2O <=> Futalosine + Ammonia (R10695, EC 3.5.4.40). Catalysed by aminodeoxyfutalosine deaminase: Dvul_0465.
Step 4: Futalosine <=> Dehypoxanthine futalosine. Futalosine + H2O <=> Dehypoxanthine futalosine + Hypoxanthine (R08587, EC 3.2.2.26). Catalysed by futalosine hydrolase: Dvul_0209.
Step 5: Dehypoxanthine futalosine <=> Cyclic dehypoxanthine futalosine. Dehypoxanthine futalosine + S-Adenosyl-L-methionine <=> Cyclic dehypoxanthine futalosine + 5'-Deoxyadenosine + L-Methionine (R08588, EC 1.21.98.1). Catalysed by cyclic dehypoxanthinyl futalosine synthase: Dvul_0550.
Step 6: Cyclic dehypoxanthine futalosine <=> 1,4-Dihydroxy-6-naphthoate. Cyclic dehypoxanthine futalosine <=> 1,4-Dihydroxy-6-naphthoate + Glycerone (R08589, EC 4.1.99.29). Catalysed by 5,8-dihydroxy-2-naphthoate synthase: Dvul_0552.

## Reaction sequence 11
Step 1: L-Glutamate <=> N-Acetyl-L-glutamate. Acetyl-CoA + L-Glutamate <=> CoA + N-Acetyl-L-glutamate (R00259, EC 2.3.1.1). Catalysed by amino-acid N-acetyltransferase: Dvul_1546; glutamate N-acetyltransferase / amino-acid N-acetyltransferase: Dvul_2157.
Step 2: N-Acetyl-L-glutamate <=> N-Acetyl-L-glutamate 5-phosphate. ATP + N-Acetyl-L-glutamate <=> ADP + N-Acetyl-L-glutamate 5-phosphate (R02649, EC 2.7.2.8). Catalysed by acetylglutamate kinase: Dvul_1613.
Step 3: N-Acetyl-L-glutamate 5-phosphate <=> N-Acetyl-L-glutamate 5-semialdehyde. N-Acetyl-L-glutamate 5-semialdehyde + Orthophosphate + NADP+ <=> N-Acetyl-L-glutamate 5-phosphate + NADPH + H+ (R03443, EC 1.2.1.38). Catalysed by N-acetyl-gamma-glutamyl-phosphate reductase: Dvul_2449.
Step 4: N-Acetyl-L-glutamate 5-semialdehyde <=> N-Acetylornithine. N-Acetylornithine + 2-Oxoglutarate <=> N-Acetyl-L-glutamate 5-semialdehyde + L-Glutamate (R02283, EC 2.6.1.11). Catalysed by acetylornithine/N-succinyldiaminopimelate aminotransferase: Dvul_0914.
Step 5: N-Acetylornithine <=> L-Ornithine. N-Acetylornithine + L-Glutamate <=> L-Ornithine + N-Acetyl-L-glutamate (R02282, EC 2.3.1.35). Catalysed by glutamate N-acetyltransferase / amino-acid N-acetyltransferase: Dvul_2157.

## Reaction sequence 12
Step 1: IMP <=> Xanthosine 5'-phosphate. IMP + NAD+ + H2O <=> Xanthosine 5'-phosphate + NADH + H+ (R01130, EC 1.1.1.205). Catalysed by IMP dehydrogenase: Dvul_1949.
Step 2: Xanthosine 5'-phosphate <=> GMP. ATP + Xanthosine 5'-phosphate + Ammonia <=> AMP + Diphosphate + GMP (R01230, EC 6.3.5.2). Catalysed by GMP synthase (glutamine-hydrolysing): Dvul_1950. Alternatively: ATP + Xanthosine 5'-phosphate + L-Glutamine + H2O <=> AMP + Diphosphate + GMP + L-Glutamate (R01231, EC 6.3.5.2). Catalysed by GMP synthase (glutamine-hydrolysing): Dvul_1950.
Step 3: GMP <=> GDP. ATP + GMP <=> ADP + GDP (R00332, EC 2.7.4.8). Catalysed by guanylate kinase: Dvul_2084.
Step 4: GDP <=> GTP. ATP + GDP <=> ADP + GTP (R00330, EC 2.7.4.6). Catalysed by nucleoside-diphosphate kinase: Dvul_0925.

## Reaction sequence 13
Step 1: UMP <=> UDP. ATP + UMP <=> ADP + UDP (R00158, EC 2.7.4.22). Catalysed by uridylate kinase: Dvul_2111.
Step 2: UDP <=> UTP. ATP + UDP <=> ADP + UTP (R00156, EC 2.7.4.6). Catalysed by nucleoside-diphosphate kinase: Dvul_0925.
Step 3: UTP <=> CTP. ATP + UTP + Ammonia <=> ADP + Orthophosphate + CTP (R00571, EC 6.3.4.2). Catalysed by CTP synthase: Dvul_1511. Alternatively: ATP + UTP + L-Glutamine + H2O <=> ADP + Orthophosphate + CTP + L-Glutamate (R00573, EC 6.3.4.2). Catalysed by CTP synthase: Dvul_1511.
Step 4: CTP <=> CDP. ATP + CDP <=> ADP + CTP (R00570, EC 2.7.4.6). Catalysed by nucleoside-diphosphate kinase: Dvul_0925.

## Reaction sequence 14
Step 1: Sedoheptulose 7-phosphate <=> D-glycero-beta-D-manno-Heptose 7-phosphate (R05645, EC 5.3.1.28). Catalysed by D-sedoheptulose 7-phosphate isomerase: Dvul_1275.
Step 2: D-glycero-beta-D-manno-Heptose 7-phosphate <=> D-glycero-beta-D-manno-Heptose 1,7-bisphosphate. ATP + D-glycero-beta-D-manno-Heptose 7-phosphate <=> ADP + D-glycero-beta-D-manno-Heptose 1,7-bisphosphate (R05646, EC 2.7.1.167). Catalysed by D-glycero-beta-D-manno-heptose-7-phosphate kinase: Dvul_0034.
Step 3: D-glycero-beta-D-manno-Heptose 1,7-bisphosphate <=> D-glycero-beta-D-manno-Heptose 1-phosphate. D-glycero-beta-D-manno-Heptose 1,7-bisphosphate + H2O <=> D-glycero-beta-D-manno-Heptose 1-phosphate + Orthophosphate (R05647, EC 3.1.3.82). Catalysed by D-glycero-D-manno-heptose 1,7-bisphosphate phosphatase: Dvul_1940.

Name of this pathway: Metabolic pathways - Nitratidesulfovibrio vulgaris DP4
KEGG pathway dvl01100
Class: Pathway map
